Pentose phosphate pathway in an organism or community that the file does not name
Subsystem of E. coli iJR904 (bioasp/meneco-pp), a genome-scale metabolic model of an organism or community that the file does not name. It holds 6 reactions.
The model file names no subsystems; reactions are grouped by the subsystem or pathway that their identifiers have in BiGG, VMH, KEGG or MetaCyc, so a group may be only a fragment of its pathway.

reaction | equation | compartment | EC | gene rule | PMID
6-phosphogluconolactonase | 6-phospho-D-glucono-1,5-lactone + H2O => H+ + 6-Phospho-D-gluconate | cytosol | 3.1.1.31 | - | -
6-phosphogluconate dehydratase | 6-Phospho-D-gluconate => 2-Dehydro-3-deoxy-D-gluconate 6-phosphate + H2O | cytosol | 4.2.1.12 | - | -
2-dehydro-3-deoxy-phosphogluconate aldolase | 2-Dehydro-3-deoxy-D-gluconate 6-phosphate => Pyruvate + Glyceraldehyde 3-phosphate | cytosol | 4.1.2.14, 4.1.2.55 | - | -
Phosphogluconate dehydrogenase | 6-Phospho-D-gluconate + NADP+ => CO2 + NADPH + ru5p-D | cytosol | 1.1.1.351, 1.1.1.44 | - | -
Ribulose 5-phosphate 3-epimerase | ru5p-D <=> xu5p-D | cytosol | 5.1.3.1 | - | -
Ribose-5-phosphate isomerase | Alpha-D-Ribose 5-phosphate <=> ru5p-D | cytosol | 5.3.1.6 | - | -